Phenylobacterium-zucineum (paromita98/RECONSTRUCTION-OF-GENOME-SCALE-METABOLIC-MODEL): L-arginine biosynthesis IV (archaebacteria)
Organism: Phenylobacterium zucineum
5 reactions and 4 genes.

reaction | equation | compartment | EC | gene rule | PMID
hydrogen-carbonate:L-glutamine amido-ligase (ADP-forming, carbamate-phosphorylating) | H2O + 2 ATP + L-Glutamine + H2CO3 => 2 H+ + 2 ADP + Phosphate + L-Glutamate + Carbamoylphosphate | cytosol | 6.3.5.5, 2.7.2.9 | NC_011144_1_2967479_2966340 and NC_011144_1_2974648_2977842 | -
Carbamoyl-phosphate:L-ornithine carbamoyltransferase | Carbamoylphosphate + Ornithine => H+ + Phosphate + Citrulline | cytosol | 2.1.3.3 | - | -
L-Citrulline:L-aspartate ligase (AMP-forming) | ATP + Citrulline + L-Aspartate => 2 H+ + AMP + PPi + L-Argininosuccinate | cytosol | 6.3.4.5 | NC_011144_1_39864_38653 | -
2-(Nomega-L-arginino)succinate arginine-lyase (fumarate-forming) | L-Argininosuccinate <=> Fumarate + L-Arginine | cytosol | 4.3.2.1 | NC_011144_1_685550_684162 | -
rxn07456 | NH3 + 2 ATP + H2CO3 => 2 H+ + 2 ADP + Phosphate + Carbamoylphosphate | cytosol | 6.3.5.5, 2.7.2.9 | NC_011144_1_2967479_2966340 and NC_011144_1_2974648_2977842 | -